Cardiolipin Biosynthesis CL(18:1(9Z)/22:5(4Z,7Z,10Z,13Z,16Z)/20:4(5Z,8Z,11Z,14Z)/18:1(11Z)) (SMP0029170, PW030047)

Organism: Homo sapiens
Category: Metabolic

Summary
Cardiolipin (CL) is an important component of the inner mitochondrial membrane where it constitutes about 20% of the total lipid composition. It is essential for the optimal function of numerous enzymes that are involved in mitochondrial energy metabolism. (Wikipedia) Cardiolipin biosynthesis occurs mainly in the mitochondria, but there also exists an alternative synthesis route for CDP-diacylglycerol that takes place in the endoplasmic reticulum. This second route may supplement this pathway. All membrane-localized enzymes are coloured dark green in the image. First, dihydroxyacetone phosphate (or glycerone phosphate) from glycolysis is used by the cytosolic enzyme glycerol-3-phosphate dehydrogenase [NAD(+)] to synthesize sn-glycerol 3-phosphate. Second, the mitochondrial outer membrane enzyme glycerol-3-phosphate acyltransferase esterifies an acyl-group to the sn-1 position of sn-glycerol 3-phosphate to form 1-acyl-sn-glycerol 3-phosphate (lysophosphatidic acid or LPA). Third, the enzyme 1-acyl-sn-glycerol-3-phosphate acyltransferase converts LPA into phosphatidic acid (PA or 1,2-diacyl-sn-glycerol 3-phosphate) by esterifying an acyl-group to the sn-2 position of the glycerol backbone. PA is then transferred to the inner mitochondrial membrane to continue cardiolipin synthesis. Fourth, magnesium-dependent phosphatidate cytidylyltransferase catalyzes the conversion of PA into CDP-diacylglycerol. Fifth, CDP-diacylglycerol--glycerol-3-phosphate 3-phosphatidyltransferase synthesizes phosphatidylglycerophosphate (PGP). Sixth, phosphatidylglycerophosphatase and protein-tyrosine phosphatase dephosphorylates PGP to form phosphatidylglycerol (PG). Last, cardiolipin synthase catalyzes the synthesis of cardiolipin by transferring a phosphatidyl group from a second CDP-diacylglycerol to PG. It requires a divalent metal cation cofactor.

Proteins
Phosphatidate cytidylyltransferase 2 (CDS2, O95674); Cardiolipin synthase (CRLS1, Q9UJA2); CDP-diacylglycerol--glycerol-3-phosphate 3-phosphatidyltransferase, mitochondrial (PGS1, Q32NB8); Glycerol-3-phosphate acyltransferase 1, mitochondrial (GPAM, Q9HCL2); Glycerol-3-phosphate dehydrogenase [NAD(+)], cytoplasmic (GPD1, P21695); Phosphatidylglycerophosphatase and protein-tyrosine phosphatase 1 (PTPMT1, Q8WUK0); 1-acyl-sn-glycerol-3-phosphate acyltransferase epsilon (AGPAT5, Q9NUQ2)

Metabolites
CDP-DG(18:1(9Z)/22:5(4Z,7Z,10Z,13Z,16Z)); CDP-DG(20:4(5Z,8Z,11Z,14Z)/18:1(11Z)); CL(18:1(9Z)/22:5(4Z,7Z,10Z,13Z,16Z)/20:4(5Z,8Z,11Z,14Z)/18:1(11Z)); Coenzyme A; Cytidine monophosphate; Cytidine triphosphate; Dihydroxyacetone phosphate; Glycerol 3-phosphate; Hydrogen Ion; LPA(18:1(9Z)/0:0); NAD; NADH; Oleoyl-CoA; Osbondoyl-CoA; PA(18:1(9Z)/22:5(4Z,7Z,10Z,13Z,16Z)); PG(18:1(9Z)/22:5(4Z,7Z,10Z,13Z,16Z)); PGP(18:1(9Z)/22:5(4Z,7Z,10Z,13Z,16Z)); Phosphate; Pyrophosphate; Water

Steps
1. NADH + Dihydroxyacetone phosphate + Hydrogen Ion => NAD + Glycerol 3-phosphate; catalyst: Glycerol-3-phosphate dehydrogenase [NAD(+)], cytoplasmic (GPD1)
2. Oleoyl-CoA + Glycerol 3-phosphate => Coenzyme A + LPA(18:1(9Z)/0:0); catalyst: Glycerol-3-phosphate acyltransferase 1, mitochondrial (GPAM)
3. Osbondoyl-CoA + LPA(18:1(9Z)/0:0) => Coenzyme A + PA(18:1(9Z)/22:5(4Z,7Z,10Z,13Z,16Z)); catalyst: 1-acyl-sn-glycerol-3-phosphate acyltransferase epsilon (AGPAT5)
4. Cytidine triphosphate + PA(18:1(9Z)/22:5(4Z,7Z,10Z,13Z,16Z)) => CDP-DG(18:1(9Z)/22:5(4Z,7Z,10Z,13Z,16Z)) + Pyrophosphate; catalyst: Phosphatidate cytidylyltransferase 2 (CDS2); EC 2.7.7.41
5. CDP-DG(18:1(9Z)/22:5(4Z,7Z,10Z,13Z,16Z)) + Glycerol 3-phosphate => Cytidine monophosphate + PGP(18:1(9Z)/22:5(4Z,7Z,10Z,13Z,16Z)); catalyst: CDP-diacylglycerol--glycerol-3-phosphate 3-phosphatidyltransferase, mitochondrial (PGS1); EC 2.7.8.5
6. Water + PGP(18:1(9Z)/22:5(4Z,7Z,10Z,13Z,16Z)) => PG(18:1(9Z)/22:5(4Z,7Z,10Z,13Z,16Z)) + Phosphate; catalyst: Phosphatidylglycerophosphatase and protein-tyrosine phosphatase 1 (PTPMT1)
7. CDP-DG(20:4(5Z,8Z,11Z,14Z)/18:1(11Z)) + PG(18:1(9Z)/22:5(4Z,7Z,10Z,13Z,16Z)) => Cytidine monophosphate + CL(18:1(9Z)/22:5(4Z,7Z,10Z,13Z,16Z)/20:4(5Z,8Z,11Z,14Z)/18:1(11Z)); catalyst: Cardiolipin synthase (CRLS1)

Linked pathways
Glycolysis via Dihydroxyacetone phosphate

References
PMID 16678169, PMID 21173190, PMID 22409430, PMID 18238778, PMID 16460752, PMID 24549054, PMID 7772607, PMID 14702039, PMID 17974005